154 (SBRG/bigg_models): Lysine Metabolism
Organism: an organism or community that the file does not name
3 reactions and 3 genes.

1. Piperideine dehydrogenase, EC 1.5.1
   2 H2O + Piperideine + NAD+ -> NADH + H+ + 5-Aminopentanoate  (cytosol)
   Genes: G2583_3847

2. Glutarate-semialdehyde:NAD+ oxidoreductase, EC 1.2.1.20
   H2O + 5-Oxopentanoate + NAD+ <-> NADH + 2 H+ + Glutarate  (cytosol)
   Genes: G2583_3307

3. Glutaryl-CoA synthetase, EC 6.2.1.6
   ATP + CoA + Glutarate -> Glutaryl-CoA + Phosphate + ADP  (cytosol)
   Genes: G2583_0884